Lysine biosynthesis in Hydrogenobaculum sp. SN
Subsystem of Path2Models BMID000000140431, a genome-scale metabolic model of Hydrogenobaculum sp. SN. It holds 13 reactions and 11 genes.
The model assigns no subsystems; reactions are grouped by the KEGG pathway of their KEGG reaction, so a group may be only a fragment of its pathway. Arrows are two-way because the pipeline did not curate directions.

1. ATP:L-aspartate 4-phosphotransferase, EC 2.7.2.4
   ATP + L-aspartate(1-) <=> 4-phosphonato-L-aspartic acid(2-) + ADP  (intracellular)
   Genes: HydSN_0800

2. L-Aspartate-4-semialdehyde:NADP+ oxidoreductase (phosphorylating), EC 1.2.1.11
   H(+) + 4-phosphonato-L-aspartic acid(2-) + NADPH <=> L-aspartate 4-semialdehyde + NADP(+) + phosphate  (intracellular)
   Genes: HydSN_0402

3. L-Homoserine:NAD+ oxidoreductase, EC 1.1.1.3
   H(+) + NADH(2-) + L-aspartate 4-semialdehyde <=> L-homoserine zwitterion + NAD(+)  (intracellular)
   Genes: HydSN_1431

4. L-homoserine:NADP+ oxidoreductase, EC 1.1.1.3
   H(+) + L-aspartate 4-semialdehyde + NADPH <=> L-homoserine zwitterion + NADP(+)  (intracellular)
   Genes: HydSN_1431

5. 2,3,4,5-Tetrahydrodipicolinate:NADP+ oxidoreductase, EC 1.3.1.26
   H(+) + NADPH + (S)-2,3-dihydrodipicolinate <=> (S)-2,3,4,5-tetrahydrodipicolinate(2-) + NADP(+)  (intracellular)
   Genes: HydSN_0073

6. LL-2,6-diaminoheptanedioate:2-oxoglutarate aminotransferase, EC 2.6.1.83
   H(+) + H2O + (S)-2,3,4,5-tetrahydrodipicolinate(2-) + L-glutamate <=> 2-oxoglutarate + (2S,6S)-2,6-diaminopimelic acid dizwitterion  (intracellular)
   Genes: HydSN_0485

7. LL-2,6-Diaminoheptanedioate 2-epimerase, EC 5.1.1.7
   (2S,6S)-2,6-diaminopimelic acid dizwitterion <=> meso-2,6-diaminopimelic acid dizwitterion  (intracellular)
   Genes: HydSN_1189

8. meso-2,6-diaminoheptanedioate carboxy-lyase (L-lysine-forming), EC 4.1.1.20
   H(+) + meso-2,6-diaminopimelic acid dizwitterion <=> CO(2) + L-lysinium(1+)  (intracellular)
   Genes: HydSN_0521

9. UDP-N-acetylmuramoyl-L-alanyl-D-glutamate:(L)-meso-2,6-diaminoheptanedioate gamma-ligase (ADP-forming), EC 6.3.2.13
   H(+) + UDP-N-acetylmuramoyl-L-alanyl-D-gamma-glutamyl-meso-2,6-diaminoheptanedioate(4-) + ADP + phosphate <=> ATP + meso-2,6-diaminopimelic acid dizwitterion + UDP-N-acetylmuramoyl-L-alanyl-D-glutamate(4-)  (intracellular)
   Genes: HydSN_1496

10. 2,3,4,5-Tetrahydrodipicolinate:NAD+ oxidoreductase, EC 1.3.1.26
   H(+) + NADH(2-) + (S)-2,3-dihydrodipicolinate <=> (S)-2,3,4,5-tetrahydrodipicolinate(2-) + NAD(+)  (intracellular)
   Genes: HydSN_0073

11. L-aspartate-4-semialdehyde hydro-lyase [adding pyruvate and cyclizing; (2S,4S)-4-hydroxy-2,3,4,5-tetrahydrodipicolinate-forming], EC 4.3.3.-, 4.3.3.7
   pyruvate + L-aspartate 4-semialdehyde <=> H(+) + H2O + (4S)-4-hydroxy-2,3,4,5-tetrahydro-(2S)-dipicolinate  (intracellular)
   Genes: HydSN_0351

12. UDP-N-acetylmuramoyl-L-alanyl-D-glutamyl-meso-2,6-diaminoheptanedioate:D-alanyl-D-alanine ligase(ADP-forming), EC 6.3.2.10, 6.3.2.15
   H(+) + UDP-N-acetylmuramoyl-L-alanyl-D-glutamyl-6-carboxy-L-lysyl-D-alanyl-D-alanine + ADP + phosphate <=> UDP-N-acetylmuramoyl-L-alanyl-D-gamma-glutamyl-meso-2,6-diaminoheptanedioate(4-) + ATP + D-alanyl-D-alanine  (intracellular)
   Genes: HydSN_1381

13. 2-Hydroxybutane-1,2,4-tricarboxylate hydro-lyase, EC 4.2.1.114, 4.2.1.36, 4.2.1.79
   H2O + but-1-ene-1,2,4-tricarboxylate <=> (2R)-homocitrate  (intracellular)
   Genes: HydSN_0609

Genes: HydSN_0800, HydSN_0402, HydSN_1431, HydSN_0485, HydSN_1381, HydSN_0351, HydSN_0073, HydSN_1189, HydSN_0521, HydSN_1496, HydSN_0609